Naphthalene degradation in Bacillus amyloliquefaciens subsp. amyloliquefaciens DC-12
Subsystem of AGORA 1.03 Bacillus amyloliquefaciens subsp. amyloliquefaciens DC-12, a genome-scale metabolic model of Bacillus amyloliquefaciens subsp. amyloliquefaciens DC-12. It holds 5 reactions and 4 genes.

1. salicylate,NADH:oxygen oxidoreductase (HSNOOX)
   4-Hydroxymethylsalicylate + 2 H+ + NADH + O2 <-> 4-Hydroxymethylcatechol + CO2 + H2O + NAD+  (cytosol)
   Genes: g.207940.CDS.3561

2. salicylate,NADH:oxygen oxidoreductase (MCREAOOX)
   2 H+ + m-Cresotic acid + NADH + O2 -> 4-Methylcatechol + CO2 + H2O + NAD+  (cytosol)
   Genes: g.207940.CDS.3561

3. Spore photoproduct lyase (EC 4.1.99.-) (NP2MSUCCS)
   2-Methylnaphthalene + Fumarate -> Naphthyl-2-methyl-succinic acid  (cytosol)
   Genes: g.207940.CDS.767

4. Acetyl-CoA:acetoacetyl-CoA transferase, alpha subunit (EC 2.8.3.8) (SNCOAT)
   Naphthyl-2-methyl-succinic acid + Succinyl-CoA <-> Naphthyl-2-methyl-succinyl-CoA + Succinate  (cytosol)
   Genes: g.207940.CDS.1645 and g.207940.CDS.1000

5. salicylate,NADH:oxygen oxidoreductase (SNOOX)
   3-Methylsalicylate + 2 H+ + NADH + O2 -> 3-Methylcatechol + CO2 + H2O + NAD+  (cytosol)
   Genes: g.207940.CDS.3561

Genes: g.207940.CDS.3561, g.207940.CDS.767, g.207940.CDS.1645, g.207940.CDS.1000